# Peroxisome - Klebsiella sp. X13
KEGG pathway rao04146
Organism: Klebsiella sp. X13 (Prokaryotes > Bacteria > Enterobacteria > Klebsiella)
Projected from a reference pathway through KEGG orthologs, so not all of it need apply to this organism.
Class: Cellular Processes > Transport and catabolism

## Genes
* DSD31_09620: long-chain-fatty-acid--CoA ligase FadD [K01897; EC 6.2.1.3]
* DSD31_24475: NAD(+) diphosphatase [K03426; EC 3.6.1.22]
* DSD31_13070: FAD-binding oxidoreductase [K00803; EC 2.5.1.26]
* DSD31_13760: FAD-binding oxidoreductase [K00803; EC 2.5.1.26]
* DSD31_15525: NADP-dependent isocitrate dehydrogenase [K00031; EC 1.1.1.42]
* DSD31_15065: catalase HPII [K03781; EC 1.11.1.6]
* DSD31_11470: superoxide dismutase [Cu-Zn] SodC2 [K04565; EC 1.15.1.1]
* DSD31_11405: superoxide dismutase [Fe] [K04564; EC 1.15.1.1]
* DSD31_25270: superoxide dismutase [Mn] [K04564; EC 1.15.1.1]
